One subsystem of SRR9274784.asm1 (Gibbons-Lab/2021_microbiome_course_data), a genome-scale metabolic model of an organism or community that the file does not name: 11 reactions and 13 genes.
The model file names no subsystems; reactions are grouped by the subsystem or pathway that their identifiers have in BiGG, VMH, KEGG or MetaCyc, so a group may be only a fragment of its pathway.

reaction | equation | compartment | EC | gene rule | PMID
(S)-alpha-hydroxyglutarate dehydrogenase | (S)-2-Hydroxyglutarate + Nicotinamide adenine dinucleotide ⇌ 2-Oxoglutarate + H+ + Nicotinamide adenine dinucleotide - reduced | cytosol | 1.1.1.272, 1.1.1.399 | k141_107_22 | -
Glycerate kinase | ATP + (R)-Glycerate → D-Glycerate 2-phosphate + ADP + H+ | cytosol | 2.7.1.165, 2.7.1.31 | k141_306_46 | -
Homoserine dehydrogenase  NADH   irreversible | L-Aspartate 4-semialdehyde + H+ + Nicotinamide adenine dinucleotide - reduced → L-Homoserine + Nicotinamide adenine dinucleotide | cytosol | 1.1.1.3 | k141_174_19 | -
Phosphoglycerate dehydrogenase | 3-Phospho-D-glycerate + Nicotinamide adenine dinucleotide → 3-Phosphohydroxypyruvate + H+ + Nicotinamide adenine dinucleotide - reduced | cytosol | 1.1.1.95 | k141_107_22 or k141_457_59 or k141_584_2 or (k141_107_22 and k141_457_59) | -
Phosphoserine transaminase | 3-Phosphohydroxypyruvate + L-Glutamate → 2-Oxoglutarate + O-Phospho-L-serine | cytosol | 2.6.1.52 | k141_264_111 | -
Phosphoserine phosphatase (L-serine) | H2O + O-Phospho-L-serine → Phosphate + L-Serine | cytosol | 3.1.3.3 | k141_458_57 or k141_743_2 or (k141_458_57 and k141_492_73) | -
Glycine hydroxymethyltransferase, reversible | L-Serine + 5,6,7,8-Tetrahydrofolate ⇌ Glycine + H2O + 5,10-Methylenetetrahydrofolate | cytosol | 2.1.2.1 | k141_853_58 | -
L-serine deaminase | L-Serine → Ammonium + Pyruvate | cytosol | 4.3.1.15, 4.3.1.17, 4.3.1.19 | k141_529_15 or k141_853_41 | -
Sarcosine oxidase | H2O + O2 + Sarcosine → Formaldehyde + Glycine + Hydrogen peroxide | cytosol | 1.5.3.1 | - | -
D-serine deaminase | D-Serine → Ammonium + Pyruvate | cytosol | 4.3.1.18 | k141_853_41 | -
L-threonine dehydrogenase | Nicotinamide adenine dinucleotide + L-Threonine → L-2-Amino-3-oxobutanoate + H+ + Nicotinamide adenine dinucleotide - reduced | cytosol | 1.1.1.103 | k141_264_97 | -

Subsystem: Glycine and Serine Metabolism